A KEGG organism pathway
Organism: Bacillus thuringiensis MC28 (Prokaryotes > Bacteria > Bacilli > Bacillus)
The steps and any description are KEGG's general ones. This genome's genes are matched to them by orthology.

## Reaction sequence 1
Step 1: beta-D-Glucose 6-phosphate => D-Glucono-1,5-lactone 6-phosphate. beta-D-Glucose 6-phosphate + NADP+ <=> D-Glucono-1,5-lactone 6-phosphate + NADPH + H+ (R02736, EC 1.1.1.363, 1.1.1.49). Catalysed by glucose-6-phosphate 1-dehydrogenase: MC28_2515. Alternatively: beta-D-Glucose 6-phosphate + NAD+ <=> D-Glucono-1,5-lactone 6-phosphate + NADH + H+ (R10907, EC 1.1.1.363). Catalysed by glucose-6-phosphate 1-dehydrogenase: MC28_2515.
Step 2: D-Glucono-1,5-lactone 6-phosphate => 6-Phospho-D-gluconate. D-Glucono-1,5-lactone 6-phosphate + H2O <=> 6-Phospho-D-gluconate (R02035, EC 3.1.1.31). Catalysed by 6-phosphogluconolactonase: MC28_2509.
Step 3: 6-Phospho-D-gluconate => D-Ribulose 5-phosphate. 6-Phospho-D-gluconate + NADP+ <=> D-Ribulose 5-phosphate + CO2 + NADPH + H+ (R01528, EC 1.1.1.44). Catalysed by 6-phosphogluconate dehydrogenase: MC28_2513, MC28_G254. Alternatively: 6-Phospho-D-gluconate + NAD+ <=> D-Ribulose 5-phosphate + CO2 + NADH + H+ (R10221, EC 1.1.1.343). Catalysed by 6-phosphogluconate dehydrogenase: MC28_2513, MC28_G254.
Step 4: D-Ribulose 5-phosphate <=> D-Xylulose 5-phosphate (R01529, EC 5.1.3.1). Catalysed by ribulose-phosphate 3-epimerase: MC28_3083.
Step 5: From the product of step 3: D-Ribulose 5-phosphate <=> D-Ribose 5-phosphate. D-Ribose 5-phosphate <=> D-Ribulose 5-phosphate (R01056, EC 5.3.1.6). Catalysed by ribose 5-phosphate isomerase A: rpiA (MC28_1981); ribose 5-phosphate isomerase B: MC28_4555.
Step 6: D-Ribose 5-phosphate + D-Xylulose 5-phosphate <=> Sedoheptulose 7-phosphate + D-Glyceraldehyde 3-phosphate. Sedoheptulose 7-phosphate + D-Glyceraldehyde 3-phosphate <=> D-Ribose 5-phosphate + D-Xylulose 5-phosphate (R01641, EC 2.2.1.1). Catalysed by transketolase: MC28_2514, MC28_2827.
Step 7: Sedoheptulose 7-phosphate + D-Glyceraldehyde 3-phosphate <=> D-Erythrose 4-phosphate + D-Fructose 6-phosphate (R08575, EC 2.2.1.2). Catalysed by transaldolase: tal2 (MC28_2512), tal (MC28_5393).
Step 8: D-Erythrose 4-phosphate + D-Xylulose 5-phosphate <=> D-Fructose 6-phosphate + D-Glyceraldehyde 3-phosphate. D-Fructose 6-phosphate + D-Glyceraldehyde 3-phosphate <=> D-Erythrose 4-phosphate + D-Xylulose 5-phosphate (R01067, EC 2.2.1.1). Catalysed by transketolase: MC28_2514, MC28_2827.
Step 9: D-Fructose 6-phosphate <=> alpha-D-Glucose 6-phosphate. alpha-D-Glucose 6-phosphate <=> D-Fructose 6-phosphate (R13199, EC 5.3.1.9). Catalysed by glucose-6-phosphate isomerase: pgi (MC28_4166).
Step 10: alpha-D-Glucose 6-phosphate <=> beta-D-Glucose 6-phosphate (R02739, EC 5.3.1.9). Catalysed by glucose-6-phosphate isomerase: pgi.

## Reaction sequence 2 (genes listed for only part of it)
Step 1: D-Ribulose 5-phosphate + Formaldehyde <=> D-arabino-Hex-3-ulose 6-phosphate. Reaction R05338. No gene is listed for this step.
Step 2: D-arabino-Hex-3-ulose 6-phosphate <=> D-Fructose 6-phosphate. Reaction R05339. No gene is listed for this step.
Step 3: D-Fructose 6-phosphate => D-Fructose 1,6-bisphosphate. ATP + D-Fructose 6-phosphate <=> ADP + D-Fructose 1,6-bisphosphate (R00756, EC 2.7.1.11). Catalysed by 6-phosphofructokinase 1: pfkA (MC28_3877).
Step 4: D-Fructose 1,6-bisphosphate <=> D-Glyceraldehyde 3-phosphate. D-Fructose 1,6-bisphosphate <=> Glycerone phosphate + D-Glyceraldehyde 3-phosphate (R01068, EC 4.1.2.13). Catalysed by fructose-bisphosphate aldolase, class II: fba (MC28_4571), MC28_G013.

## Further reactions
* D-Ribose 5-phosphate <=> 5-Phospho-alpha-D-ribose 1-diphosphate. ATP + D-Ribose 5-phosphate <=> AMP + 5-Phospho-alpha-D-ribose 1-diphosphate (R01049, EC 2.7.6.1). Catalysed by ribose-phosphate pyrophosphokinase: prs (MC28_4765).
* 2-Dehydro-3-deoxy-D-gluconate => 2-Dehydro-3-deoxy-6-phospho-D-gluconate. ATP + 2-Dehydro-3-deoxy-D-gluconate <=> ADP + 2-Dehydro-3-deoxy-6-phospho-D-gluconate (R01541, EC 2.7.1.45). Catalysed by 2-dehydro-3-deoxygluconokinase: MC28_4134.
* D-Glyceraldehyde 3-phosphate => 3-Phospho-D-glycerate. D-Glyceraldehyde 3-phosphate + NADP+ + H2O <=> 3-Phospho-D-glycerate + NADPH + H+ (R01058, EC 1.2.1.9). Catalysed by glyceraldehyde-3-phosphate dehydrogenase (NADP+): MC28_0127.
* D-Fructose 1,6-bisphosphate => D-Fructose 6-phosphate. D-Fructose 1,6-bisphosphate + H2O <=> D-Fructose 6-phosphate + Orthophosphate (R00762, EC 3.1.3.11). Catalysed by fructose-1,6-bisphosphatase II: glpX (MC28_4569), MC28_4227.
* alpha-D-Glucose 6-phosphate <=> beta-D-Fructose 6-phosphate (R02740, EC 5.3.1.9). Catalysed by glucose-6-phosphate isomerase: pgi.
* D-Gluconic acid => 6-Phospho-D-gluconate. ATP + D-Gluconic acid <=> ADP + 6-Phospho-D-gluconate (R01737, EC 2.7.1.12). Catalysed by gluconokinase: MC28_2510, gntK (MC28_G252).
* D-Gluconic acid <=> 2-Keto-D-gluconic acid. D-Gluconic acid + NADP+ <=> 2-Keto-D-gluconic acid + NADPH + H+ (R01739, EC 1.1.1.215). Catalysed by glyoxylate/hydroxypyruvate/2-ketogluconate reductase: MC28_4171.
* D-Ribose <=> D-Ribose 5-phosphate. ATP + D-Ribose <=> ADP + D-Ribose 5-phosphate (R01051, EC 2.7.1.15). Catalysed by ribokinase: MC28_5388.
* alpha-D-Ribose 1-phosphate <=> D-Ribose 5-phosphate (R01057, EC 5.4.2.2, 5.4.2.7). Catalysed by phosphoglucomutase: MC28_4188; phosphopentomutase: deoB (MC28_3380).
* beta-D-Glucose <=> D-Glucono-1,5-lactone. beta-D-Glucose + NAD+ <=> D-Glucono-1,5-lactone + NADH + H+ (R01520, EC 1.1.1.47). Catalysed by glucose 1-dehydrogenase: MC28_3995.
* beta-D-Glucose <=> D-Glucono-1,5-lactone. beta-D-Glucose + NADP+ <=> D-Glucono-1,5-lactone + NADPH + H+ (R01521, EC 1.1.1.47). Catalysed by glucose 1-dehydrogenase: MC28_3995.
* 2-Deoxy-D-ribose 1-phosphate <=> 2-Deoxy-D-ribose 5-phosphate (R02749, EC 5.4.2.7). Catalysed by phosphopentomutase: deoB.
* 2-Deoxy-D-ribose 5-phosphate <=> D-Glyceraldehyde 3-phosphate. 2-Deoxy-D-ribose 5-phosphate <=> D-Glyceraldehyde 3-phosphate + Acetaldehyde (R01066, EC 4.1.2.4). Catalysed by deoxyribose-phosphate aldolase: deoC (MC28_1065).
* Deoxyribose <=> 2-Deoxy-D-ribose 5-phosphate. 2-Deoxy-D-ribose 5-phosphate + ADP <=> Deoxyribose + ATP (R02750, EC 2.7.1.15). Catalysed by ribokinase: MC28_5388.

This pathway is Pentose phosphate pathway - Bacillus thuringiensis MC28.
KEGG pathway btm00030
Class: Metabolism > Carbohydrate metabolism

The pentose phosphate pathway is a process of glucose turnover that produces NADPH as reducing equivalents and pentoses as essential parts of nucleotides. There are two different phases in the pathway. One is irreversible oxidative phase in which glucose-6P is converted to ribulose-5P by oxidative decarboxylation, and NADPH is generated. The other is reversible non-oxidative phase in which phosphorylated sugars are interconverted to generate xylulose-5P, ribulose-5P, and ribose-5P. Phosphoribosyl pyrophosphate (PRPP) formed from ribose-5P is an activated compound used in the biosynthesis of histidine and purine/pyrimidine nucleotides. This pathway map also shows the Entner-Doudoroff pathway where 6-P-gluconate is dehydrated and then cleaved into pyruvate and glyceraldehyde-3P.

## Modules complete in this genome
* Pentose phosphate pathway (Pentose phosphate cycle) (M00004)
* PRPP biosynthesis, ribose-5P => PRPP (M00005)
* Pentose phosphate pathway, oxidative phase, glucose-6P => ribulose-5P (M00006)
* Pentose phosphate pathway, non-oxidative phase, fructose-6P => ribose-5P (M00007)
